lane121s003996_shovill (franciscozorrilla/soil_auxo): genome-scale metabolic model of an organism or community that the file does not name
File lane121s003996_shovill.xml in the GitHub repository franciscozorrilla/soil_auxo.
Description: This model was built with CarveMe version 1.5.1

The model has 1665 reactions, 1153 metabolites and 867 genes. Metabolites by compartment: cytosol 744, extracellular space 207, periplasm 202.
The model file names no subsystems; reactions are grouped by the subsystem or pathway that their identifiers have in BiGG, VMH, KEGG or MetaCyc, so a group may be only a fragment of its pathway.

Subsystems (reactions, genes):
- Exchange and demand reactions: 208, 0
- Transport, Inner Membrane: 158, 76
- Transport: 134, 142
- Transport, Outer Membrane Porin: 92, 1
- Alternate Carbon Metabolism: 91, 65
- Nucleotide Salvage Pathway: 90, 47
- Glycerophospholipid metabolism: 88, 10
- Cofactor and Prosthetic Group Biosynthesis: 87, 88
- Inorganic Ion Transport and Metabolism: 39, 22
- Membrane Lipid Metabolism: 37, 16
- Transport, extracellular: 35, 45
- Cell Envelope Biosynthesis: 31, 22
- Amino acids and related molecules: 28, 24
- Murein Recycling: 26, 9
- Arginine and proline metabolism: 26, 33
- Methionine Metabolism: 25, 16
- Transport, Outer Membrane: 20, 1
- Purine and Pyrimidine Biosynthesis: 20, 19
- Valine, leucine, and isoleucine metabolism: 19, 19
- Carbohydrates and related molecules: 19, 15
- Glycolysis / Gluconeogenesis: 18, 26
- Tyrosine, Tryptophan, and Phenylalanine Metabolism: 18, 24
- Nucleotides and nucleic acids: 14, 9
- Lipids: 12, 17
- Cysteine Metabolism: 12, 16
- Folate Metabolism: 12, 12
- Murein Biosynthesis: 12, 7
- Amino Acid Metabolism: 11, 1
- Threonine and Lysine Metabolism: 11, 16
- Pentose phosphate pathway: 11, 9
- Pyruvate metabolism: 10, 10
- Citric Acid Cycle: 10, 15
- Alanine and Aspartate Metabolism: 9, 11
- Oxidative Phosphorylation: 9, 12
- Glycine and Serine Metabolism: 9, 10
- Valine, leucine and isoleucine degradation: 8, 9
- Phosphate and sulfur: 8, 3
- Methylglyoxal Metabolism: 7, 6
- Nitrogen metabolism: 7, 3
- Alternate Carbon and Nitrogen source, Amines and Polyamines Metabolism: 7, 0
- Coenzymes and prosthetic groups: 6, 6
- Histidine metabolism: 6, 6
- Glutamate metabolism: 6, 8
- Fatty Acid Degradation: 5, 9
- Nucleotide Metabolism: 5, 5
- 4 hydroxyphenylacetate catabolism: 5, 1
- Membrane bioenergetics: 5, 12
- Butanoate metabolism: 4, 5
- Aromatic Compound degradation: 4, 3
- Pyrimidine metabolism: 4, 3
- Glyoxylate Metabolism: 4, 2
- Fatty acid synthesis: 4, 10
- Anaplerotic Reactions: 4, 5
- 1 2 Propanediol Catabolism: 3, 2
- Central Metabolism: 3, 4
- Vitamins and Cofactor Biosynthesis: 3, 2
- Propanoate metabolism: 3, 3
- Glycerolipid metabolism: 3, 4
- Cell Envelope Biosynthesis, Cellulose Metabolism: 3, 0
- Starch and sucrose metabolism: 3, 1
- Purine metabolism: 3, 3
- Fatty acid activation: 3, 4
- Reactions with no subsystem: 3, 1
- Glyoxylate and dicarboxylate metabolism: 3, 3
- Transport, ABC system: 2, 0
- Sulfur metabolism: 2, 1
- Glycine, serine and threonine metabolism: 2, 2
- Transport of unknown mechanism: 2, 0
- ROS Detoxification: 2, 5
- Sulfite metabolism: 2, 1
- Polyprenyl Metabolism: 2, 0
- Riboflavin metabolism: 2, 3
- Fructose and mannose metabolism: 2, 2
- Alternate Carbon, Ascorbate and Aldarate Metabolism: 2, 0
- Glutathione metabolism: 2, 2
- Tyrosine metabolism: 2, 1
- Biomass and maintenance functions: 2, 2
- Cofactor and Prosthetic Group Metabolism: 2, 4
- Aminosugar metabolism: 2, 2
- Ubiquinone and other terpenoid-quinone biosynthesis: 1, 1
- Urea cycle and metabolism of amino groups: 1, 0
- Carbohydrate Metabolism: 1, 1
- Alternate Carbon, Butanediol Metabolism: 1, 7
- Pyruvate Met: 1, 1
- Vitamins & Cofactor Biosynthesis: 1, 0
- Purine metabolism (De novo): 1, 2
- Redox Metabolism: 1, 2
- Lysine degradation: 1, 0
- ATP-driven transport: 1, 3
- arsenate detoxification II: 1, 1
- Cellulose Metabolism: 1, 0
- Other function: 1, 1
- Alternate Carbon and Nitrogen source, D Amino acids Metabolism: 1, 0
- Other Amino Acid Metabolism: 1, 1
- Folate biosynthesis: 1, 1
- Energy Metabolism: 1, 3
- Beta oxidation of unsaturated fatty acids: 1, 0
- Fatty Acid Metabolism: 1, 0
- Methane metabolism: 1, 2
- Iron uptake and metabolism: 1, 0
- Galactose metabolism: 1, 1
- One carbon pool by folate: 1, 1
- Vitamin B12 and protoheme metabolism: 1, 0
- Putative Transporters: 1, 1
- Calvin cycle/Pentose phosphate pathway: 1, 1
- Alternate Carbon and Nitrogen source, Dipeptide Metabolism: 1, 0
- Terpenoid backbone biosynthesis: 1, 1
- Citrate cycle (TCA cycle): 1, 1
- ICIT transport: 1, 1
- Transport, solvent extrusion: 1, 0
- Fatty acid elongation: 1, 6
- Channel-type facilitator: 1, 6
- Cysteine and methionine metabolism: 1, 0
- Inositol phosphate metabolism: 1, 1
- Inositol Metabolism: 1, 1
- Nicotinate and nicotinamide metabolism: 1, 1
- NO3 transport: 1, 0
- Aromatic Acid Breakdown: 1, 1
- Photorespiration/Glyoxylate Degredation: 1, 2
- TCA cycle: 1, 3
- Porphyrin and chlorophyll metabolism: 1, 0
- NAD Metabolism: 1, 2
- Translation: 1, 1
- Raffinose Metabolism: 1, 1
- Nucleotides: 1, 1
- Secondary transporters: 1, 1
- MAL transport: 1, 0
- PEP-dependent transporter: 1, 0
- Thiamine metabolism: 1, 1
- Tryptophan metabolism: 1, 1
- Xylan Metabolism: 1, 1

Biomass reaction Biomass reaction: 0.000223 10-Formyltetrahydrofolate + 0.513689 L-Alanine + 0.000223 S-Adenosyl-L-methionine + 0.295792 L-Arginine + 0.241055 L-Asparagine + 0.241055 L-Aspartate + 54.1248 ATP + 0.005205 Calcium + 0.005205 Chloride + 0.000576 Coenzyme A + 0.0001 Co2+ + 0.133508 CTP + 0.000709 Copper + 0.09158 L-Cysteine + 0.026166 DATP + 0.027017 DCTP + 0.027017 DGTP + 0.026166 DTTP + 0.000223 Flavin adenine dinucleotide oxidized + 0.006715 Fe2+ + 0.007808 Iron (Fe3+) + 0.26316 L-Glutamine + 0.26316 L-Glutamate + 0.612638 Glycine + 0.215096 GTP + 48.6015 H2O + 0.094738 L-Histidine + 0.290529 L-Isoleucine + 0.195193 Potassium + 0.450531 L-Leucine + 0.343161 L-Lysine + 0.153686 L-Methionine + 0.008675 Magnesium + 0.000223 5,10-Methylenetetrahydrofolate + 0.000691 Manganese + 0.0001 Menaquinol 8 + 0.001831 Nicotinamide adenine dinucleotide + 0.000447 Nicotinamide adenine dinucleotide phosphate + 0.185265 L-Phenylalanine + 0.221055 L-Proline + 0.000223 Pyridoxal 5'-phosphate + 0.000223 Riboflavin C17H20N4O6 + 0.215792 L-Serine + 0.004338 Sulfate + 0.000223 5,6,7,8-Tetrahydrofolate + 0.000223 Thiamine diphosphate + 0.253687 L-Threonine + 0.056843 L-Tryptophan + 0.137896 L-Tyrosine + 0.1 Undecaprenyl-diphospho-N-acetylmuramoyl-(N-acetylglucosamine)-L-ala-D-glu-meso-2,6-diaminopimeloyl-D-ala-D-ala + 0.144104 UTP + 0.423162 L-Valine + 0.000341 Zinc => 53.95 ADP + 53.95 H+ + 53.9457 Phosphate + 0.773903 Diphosphate